alpha-Linolenic acid metabolism - Variovorax sp. EBFNA2
KEGG pathway vae00592
Organism: Variovorax sp. EBFNA2 (Prokaryotes > Bacteria > Betaproteobacteria > Variovorax)
The steps and any description are KEGG's general ones. This genome's genes are matched to them by orthology.
Only part of this genome's gene assignments is listed here.
Class: Metabolism > Lipid metabolism

[Reactions]
  3-Oxo-OPC8-CoA => OPC6-CoA. OPC6-CoA + Acetyl-CoA <=> CoA + 3-Oxo-OPC8-CoA (R07891, EC 2.3.1.16). Catalysed by acetyl-CoA acyltransferase: RZE79_03630.
  3-Oxo-OPC6-CoA => OPC4-CoA. OPC4-CoA + Acetyl-CoA <=> CoA + 3-Oxo-OPC6-CoA (R07895, EC 2.3.1.16). Catalysed by acetyl-CoA acyltransferase: RZE79_03630.
  3-Oxo-OPC4-CoA => (+)-7-Isojasmonic acid CoA. (+)-7-Isojasmonic acid CoA + Acetyl-CoA <=> CoA + 3-Oxo-OPC4-CoA (R07899, EC 2.3.1.16). Catalysed by acetyl-CoA acyltransferase: RZE79_03630.
